L-lysine biosynthesis III in an organism or community that the file does not name
Subsystem of L_lactis_NZ9000 (DriesClose/Validation-PaRMMoSaHN), a genome-scale metabolic model of an organism or community that the file does not name. It holds 6 reactions and 5 genes.

- H+ + meso-2,6-Diaminopimelate -> CO2 + L-Lysine in the cytosol. meso-2,6-diaminoheptanedioate carboxy-lyase (L-lysine-forming) (EC 4.1.1.20), encoded by KDHFCO_06175. KEGG R00451; MetaNetX MNXR97141.
- ATP + L-Aspartate <-> ADP + 4-Phospho-L-aspartate in the cytosol. ATP:L-aspartate 4-phosphotransferase (EC 2.7.2.4), encoded by KDHFCO_09420. KEGG R00480; MetaNetX MNXR96085.
- Phosphate + NADP + L-Aspartate4-semialdehyde <-> H+ + NADPH + 4-Phospho-L-aspartate in the cytosol. L-Aspartate-4-semialdehyde:NADP+ oxidoreductase (phosphorylating) (EC 1.2.1.11), encoded by KDHFCO_04565. KEGG R02291; MetaNetX MNXR96039.
- Pyruvate + L-Aspartate4-semialdehyde -> H2O + H+ + (2S,4S)-4-Hydroxy-2,3,4,5-tetrahydrodipicolinate in the cytosol. L-Aspartate-4-semialdehyde hydro-lyase (adding pyruvate and cyclizing) (EC 4.3.3.7, 4.2.1.52), encoded by KDHFCO_04580.
- H+ + NADH + (2S,4S)-4-Hydroxy-2,3,4,5-tetrahydrodipicolinate -> H2O + NAD + tetrahydrodipicolinate in the cytosol. 2,3,4,5-Tetrahydrodipicolinate:NAD+ oxidoreductase (EC 1.17.1.8, 1.3.1.26), encoded by KDHFCO_04920.
- H+ + NADPH + (2S,4S)-4-Hydroxy-2,3,4,5-tetrahydrodipicolinate -> H2O + NADP + tetrahydrodipicolinate in the cytosol. 2,3,4,5-Tetrahydrodipicolinate:NADP+ oxidoreductase (EC 1.17.1.8, 1.3.1.26), encoded by KDHFCO_04920.

Genes: KDHFCO_06175, KDHFCO_09420, KDHFCO_04565, KDHFCO_04580, KDHFCO_04920